Valine, leucine and isoleucine biosynthesis in Ruminococcus gauvreauii DSM 19829
Subsystem of . (ModelSEED/MicrobiomeNotebooks), a genome-scale metabolic model of Ruminococcus gauvreauii DSM 19829. It holds 13 reactions and 10 genes.
The model file names no subsystems; reactions are grouped by the subsystem or pathway that their identifiers have in BiGG, VMH, KEGG or MetaCyc, so a group may be only a fragment of its pathway.

1. (R)-2,3-Dihydroxy-3-methylpentanoate:NADP+ oxidoreductase (isomerizing), EC 1.1.1.86
   NADP + 2,3-Dihydroxy-3-methylvalerate ⇌ NADPH + H+ + (R)-3-Hydroxy-3-methyl-2-oxopentanoate  (cytosol)
   Genes: DBGIOG_18515 or DBGIOG_18515 or DBGIOG_18515

2. (S)-2-Aceto-2-hydroxybutanoate:NADP+ oxidoreductase (isomerizing), EC 1.1.1.86, 5.4.99.3
   2-Aceto-2-hydroxybutanoate ⇌ (R)-3-Hydroxy-3-methyl-2-oxopentanoate  (cytosol)
   Genes: DBGIOG_18515 or DBGIOG_18515 or DBGIOG_18515

3. 3-Isopropylmalate hydro-lyase, EC 4.2.1.33
   3-Isopropylmalate ⇌ H2O + 2-Isopropylmaleate  (cytosol)
   Genes: DBGIOG_18550 and DBGIOG_18545

4. 2-Isopropylmalate hydro-lyase, EC 4.2.1.33
   2-Isopropylmalate ⇌ H2O + 2-Isopropylmaleate  (cytosol)
   Genes: DBGIOG_18550 or DBGIOG_18545

5. 3-Isopropylmalate:NAD+ oxidoreductase, EC 1.1.1.85
   NAD + 3-Isopropylmalate ⇌ NADH + H+ + 2-isopropyl-3-oxosuccinate  (cytosol)
   Genes: DBGIOG_18105

6. 2-Oxo-4-methyl-3-carboxypentanoate decarboxylation
   H+ + 2-isopropyl-3-oxosuccinate → CO2 + 4MOP  (cytosol)

7. (R)-2,3-Dihydroxy-3-methylpentanoate hydro-lyase, EC 4.2.1.9
   2,3-Dihydroxy-3-methylvalerate → H2O + 3MOP  (cytosol)
   Genes: DBGIOG_18110

8. (2R,3S)-3-methylmalate:NAD+ oxidoreductase, EC 1.1.1.85
   NADH + CO2 + 2-Oxobutyrate ⇌ NAD + D-erythro-3-Methylmalate  (cytosol)
   Genes: DBGIOG_18105

9. (R)-2,3-Dihydroxy-3-methylbutanoate:NADP+ oxidoreductase (isomerizing), EC 1.1.1.86
   NADP + 2,3-Dihydroxy-isovalerate ⇌ NADPH + H+ + 2-Oxo-3-hydroxyisovalerate  (cytosol)
   Genes: DBGIOG_18515 or DBGIOG_18515 or DBGIOG_18515

10. pyruvate:2-oxobutanoate acetaldehydetransferase (decarboxylating), EC 2.2.1.6
   Pyruvate + H+ + 2-Oxobutyrate → CO2 + 2-Aceto-2-hydroxybutanoate  (cytosol)
   Genes: (DBGIOG_00995 or DBGIOG_18510) and (DBGIOG_00990 or DBGIOG_18115)

11. pyruvate:pyruvate acetaldehydetransferase (decarboxylating), EC 2.2.1.6, 4.1.3.18
   2 Pyruvate + H+ → CO2 + (2S)-2-hydroxy-2-methyl-3-oxobutanoate  (cytosol)
   Genes: (DBGIOG_00995 or DBGIOG_18510) and (DBGIOG_00990 or DBGIOG_18115)

12. (R)-2,3-Dihydroxy-3-methylbutanoate hydro-lyase, EC 4.2.1.9
   (2R)-2,3-dihydroxy-3-methylbutanoate → H2O + 3-Methyl-2-oxobutanoate  (cytosol)
   Genes: DBGIOG_18110

13. acetyl-CoA:3-methyl-2-oxobutanoate C-acetyltransferase (thioester-hydrolysing, carboxymethyl-forming), EC 2.3.3.13, 4.1.3.12
   H2O + Acetyl-CoA + 3-Methyl-2-oxobutanoate → CoA + H+ + 2-Isopropylmalate  (cytosol)
   Genes: DBGIOG_18565

Genes: DBGIOG_18565, DBGIOG_18515, DBGIOG_18550, DBGIOG_18545, DBGIOG_18105, DBGIOG_18110, DBGIOG_00995, DBGIOG_18510, DBGIOG_00990, DBGIOG_18115